GCF_964240515.1 (pascalaldo/bigg_models_data): Amino Acid Metabolism
Organism: an organism or community that the file does not name
28 reactions and 6 genes.
The model file names no subsystems; reactions are grouped by the subsystem or pathway that their identifiers have in BiGG, VMH, KEGG or MetaCyc, so a group may be only a fragment of its pathway.

1. Aminopeptidase
   Gly asn L + H2O ⇌ L-Asparagine + Glycine  (cytosol)
   Genes: CLOINNGCF_964240515_17555

2. Aminopeptidase
   Gly asp L + H2O ⇌ L-Aspartate + Glycine  (cytosol)
   Genes: CLOINNGCF_964240515_17555

3. Aminopeptidase
   Ala L asp L + H2O ⇌ L-Alanine + L-Aspartate  (cytosol)
   Genes: CLOINNGCF_964240515_17555

4. L-alanine dehydrogenase, EC 1.4.1.1
   L-Alanine + H2O + NAD+ → H+ + NADH + Ammonium + Pyruvate  (cytosol)
   Genes: CLOINNGCF_964240515_08210
   Rhea 18405, 18406; KEGG R00396; MetaNetX MNXR95687

5. Aminopeptidase
   Ala-Gln + H2O ⇌ L-Alanine + L-Glutamine  (cytosol)
   Genes: CLOINNGCF_964240515_17555

6. Aminopeptidase
   H2O + H+ + Met L ala L C8H16N2O3S ⇌ L-Alanine + L-Methionine  (cytosol)
   Genes: CLOINNGCF_964240515_17555

7. Aminopeptidase
   Ala-L-Thr-L + H2O ⇌ L-Alanine + L-Threonine  (cytosol)
   Genes: CLOINNGCF_964240515_17555

8. Aminopeptidase
   L-alanylglycine + H2O ⇌ L-Alanine + Glycine  (cytosol)
   Genes: CLOINNGCF_964240515_17555

9. Aminopeptidase
   Ala L glu L + H2O ⇌ L-Alanine + L-Glutamate  (cytosol)
   Genes: CLOINNGCF_964240515_17555

10. Aminopeptidase
   Ala-Leu + H2O ⇌ L-Alanine + L-Leucine  (cytosol)
   Genes: CLOINNGCF_964240515_17555

11. Aminopeptidase
   Ala-His + H2O ⇌ L-Alanine + L-Histidine  (cytosol)
   Genes: CLOINNGCF_964240515_17555

12. Gly-Leu aminopeptidase
   Gly-Leu + H2O ⇌ Glycine + L-Leucine + H+  (cytosol)
   Genes: CLOINNGCF_964240515_17555

13. Aminopeptidase
   Gly-Gln + H2O ⇌ L-Glutamine + Glycine  (cytosol)
   Genes: CLOINNGCF_964240515_17555

14. Carbamoyl-phosphate synthase (glutamine-hydrolysing)
   2 ATP + L-Glutamine + H2O + Bicarbonate → 2 ADP + Carbamoyl phosphate + L-Glutamate + 2 H+ + Phosphate  (cytosol)
   Genes: CLOINNGCF_964240515_10010 and CLOINNGCF_964240515_10045

15. Aminopeptidase
   Gly glu L + H2O ⇌ L-Glutamate + Glycine  (cytosol)
   Genes: CLOINNGCF_964240515_17555

16. Ornithine transacetylase, EC 2.3.1.35
   N2-Acetyl-L-ornithine + L-Glutamate ⇌ N-Acetyl-L-glutamate + Ornithine  (cytosol)
   Genes: CLOINNGCF_964240515_18070
   Rhea 15349, 15350; KEGG R02282; MetaNetX MNXR102221

17. Aminopeptidase
   Gly-Met + H2O ⇌ Glycine + L-Methionine  (cytosol)
   Genes: CLOINNGCF_964240515_17555

18. Gly-Cys aminopeptidase
   Gly-Cys + H2O ⇌ L-Cysteine + Glycine + H+  (cytosol)
   Genes: CLOINNGCF_964240515_17555

19. Gly-Phe aminopeptidase
   Gly-Phe + H2O ⇌ Glycine + L-Phenylalanine + H+  (cytosol)
   Genes: CLOINNGCF_964240515_17555

20. Gly-Try aminopeptidase
   Gly-Tyr + H2O ⇌ Glycine + L-Tyrosine + H+  (cytosol)
   Genes: CLOINNGCF_964240515_17555

21. Phospho-threonine phosphatase
   H2O + L-Threonine O-3-phosphate ⇌ Phosphate + L-Threonine  (cytosol)
   Genes: CLOINNGCF_964240515_07795

22. L-Aspartate 2-oxoglutarate aminotransferase
   L-Arogenate + Oxaloacetate ⇌ L-Aspartate + Prephenate + H+  (cytosol)

23. Aminopeptidase
   Gly pro L C7H12N2O3 + H2O → Glycine + H+ + L-Proline  (cytosol)
   Genes: CLOINNGCF_964240515_17555

24. Aminopeptidase
   H2O + Proline-histidine-glutamine tripeptide → L-Glutamate + L-Histidine + L-Proline  (cytosol)
   Genes: CLOINNGCF_964240515_17555

25. Aminopeptidase
   H2O + Lysine-glutamine-glycine tripeptide → L-Glutamate + Glycine + L-Lysine  (cytosol)
   Genes: CLOINNGCF_964240515_17555

26. Aminopeptidase
   Glycine-glycine-glutamine tripeptide + H2O → L-Glutamine + 2 Glycine  (cytosol)
   Genes: CLOINNGCF_964240515_17555

27. Aminopeptidase
   H2O + Serine-glutamine-glycine tripeptide → L-Glutamate + Glycine + L-Serine  (cytosol)
   Genes: CLOINNGCF_964240515_17555

28. Shikimate kinase
   ATP + Shikimate → ADP + Shikimate 5-phosphate + H+  (cytosol)

Genes: CLOINNGCF_964240515_08210, CLOINNGCF_964240515_17555, CLOINNGCF_964240515_10010, CLOINNGCF_964240515_10045, CLOINNGCF_964240515_18070, CLOINNGCF_964240515_07795